One subsystem of AGORA 1.03 Eggerthia catenaformis OT 569 = DSM 20559, a genome-scale metabolic model of Eggerthia catenaformis OT 569 = DSM 20559: 9 reactions and 11 genes.

reaction | equation | compartment | EC | gene rule | PMID
Alanine dehydrogenase (EC 1.4.1.1) | L-alanine + H2O + NAD+ <=> H+ + NADH + Ammonium + pyruvate | cytosol | - | g.32469.CDS.653 | -
Alanine Racemase | L-alanine <=> D-alanine | cytosol | 5.1.1.1 | 999415.3.peg.1734 | -
D-alanine--D-alanine ligase (EC 6.3.2.4) | 2 D-alanine + ATP => ADP + D-Alanyl-D-alanine + H+ + phosphate | cytosol | - | unknown gene | -
Argininosuccinate Lyase | N(omega)-(L-Arginino)succinate <=> L-argininium(1+) + Fumarate | cytosol | 4.3.2.1 | 999415.3.peg.511 | -
Argininosuccinate Synthase | L-aspartate(1-) + ATP + L-citrulline => AMP + N(omega)-(L-Arginino)succinate + H+ + Diphosphate | cytosol | 6.3.4.5 | 999415.3.peg.510 | -
asparagine synthetase | L-aspartate(1-) + ATP + Ammonium => AMP + L-asparagine + H+ + Diphosphate | cytosol | 6.3.1.1, 6.3.5.4 | 999415.3.peg.273 | -
L-Asparagine Amidohydrolase / Cyanoamino Acid Metabolism / Nitrogen Metabolism Ec:3.5.1.1 Ec:3.5.1.38 | L-asparagine + H2O => L-aspartate(1-) + Ammonium | cytosol | - | 999415.3.peg.1864 or 999415.3.peg.584 | -
L-aspartase | L-aspartate(1-) => Fumarate + Ammonium | cytosol | 4.3.1.1 | 999415.3.peg.738 or 999415.3.peg.82 | -
Aspartate Transaminase | 2-Oxoglutarate + L-aspartate(1-) <=> L-glutamate(1-) + Oxaloacetate | cytosol | 2.6.1.1 | 999415.3.peg.186 or 999415.3.peg.910 | -

Genes: g.32469.CDS.653, 999415.3.peg.1734, 999415.3.peg.511, 999415.3.peg.510, 999415.3.peg.273, 999415.3.peg.738, 999415.3.peg.82, 999415.3.peg.186, 999415.3.peg.910, 999415.3.peg.1864, 999415.3.peg.584

Subsystem: Alanine and aspartate metabolism